Phenylalanine metabolism - Dehalococcoides mccartyi 195
KEGG pathway det00360
Organism: Dehalococcoides mccartyi 195 (Prokaryotes > Bacteria > Chloroflexota > Dehalococcoides)
Genes are placed on KEGG's reference pathway by orthology. The organism may not use every step.
Class: Metabolism > Amino acid metabolism

## Reactions
* Phenylacetic acid => Phenylacetyl-CoA. ATP + Phenylacetic acid + CoA <=> AMP + Diphosphate + Phenylacetyl-CoA (R02539, EC 6.2.1.30). Catalysed by phenylacetate-CoA ligase: paaK (DET1015).
* Phenylacetyl-CoA => Phenylacetic acid. Phenylacetyl-CoA + H2O <=> Phenylacetic acid + CoA (R09840, EC 3.1.2.-). Catalysed by acyl-CoA thioesterase: DET0937.
* Phenylpyruvate <=> L-Phenylalanine. L-Phenylalanine + 2-Oxoglutarate <=> Phenylpyruvate + L-Glutamate (R00694, EC 2.6.1.9). Catalysed by histidinol-phosphate aminotransferase: DET0655, DET0689, hisC (DET0843).
